Glutathione metabolism in Streptococcus gordonii
Subsystem of 1302.83 (emmamglass/PATHGENN), a genome-scale metabolic model of Streptococcus gordonii. It holds 6 reactions and 9 genes.
The model file names no subsystems; reactions are grouped by the subsystem or pathway that their identifiers have in BiGG, VMH, KEGG or MetaCyc, so a group may be only a fragment of its pathway.
Identifiers like sgo:SGO_1069 are KEGG genes, often of other species, which seem to stand in for this genome's matching genes.

1. Cytosol Aminopeptidase, EC 3.4.11.1, 3.4.11.2, 3.4.11.23
   R-S-Cysteinylglycine + H2O ⇌ Glycine + R-S-Alanine  (cytosol)
   Genes: sgo:SGO_1069

2. L-cysteinylglycine dipeptidase, EC 3.4.11.1, 3.4.11.2, 3.4.11.23
   Cys-Gly + H2O ⇌ Glycine + L-Cysteine  (cytosol)
   Genes: sgo:SGO_1069

3. Gamma-Glutamylcysteine Synthetase, EC 6.3.2.2
   ATP + L-Glutamate + L-Cysteine → gamma-Glutamylcysteine + ADP + Phosphate + H+  (cytosol)
   Genes: ssa:SSA_2186 or sgy:Sgly_0924

4. Isocitrate Dehydrogenase (Nadp+), EC 1.1.1.42
   NADP + Isocitrate → NADPH + CO2 + 2-Oxoglutarate  (cytosol)
   Genes: sgo:SGO_1611

5. Glutathione Reductase (Nadph), EC 1.6.4.2, 1.8.1.7
   Oxidized glutathione + NADPH + H+ ⇌ NADP + 2 GSH  (cytosol)
   Genes: llm:llmg_2331 or sgo:SGO_0749

6. GLUTATHIONE PEROXIDASE 6, EC 1.11.1.9
   H2O2 + 2 GSH → 2 H2O + Oxidized glutathione  (cytosol)
   Genes: hyz:AXW84_14840 or sgo:SGO_0758 or cpip:CJF12_03405

Genes: llm:llmg_2331, sgo:SGO_0749, hyz:AXW84_14840, sgo:SGO_0758, cpip:CJF12_03405, sgo:SGO_1069, ssa:SSA_2186, sgy:Sgly_0924, sgo:SGO_1611